Path2Models BMID000000141961: Methane metabolism
Organism: Methanobacterium sp. (strain AL-21)
48 reactions and 154 genes.
The model assigns no subsystems; reactions are grouped by the KEGG pathway of their KEGG reaction, so a group may be only a fragment of its pathway. Arrows are two-way because the pipeline did not curate directions.

reaction | equation | compartment | EC | gene rule | PMID
D-fructose-1,6-bisphosphate D-glyceraldehyde-3-phosphate-lyase (glycerone-phosphate-forming) | D-fructofuranose 1,6-bisphosphate(4-) ⇌ D-glyceraldehyde 3-phosphate + glycerone phosphate | intracellular | 4.1.2.13 | Metbo_0582 or Metbo_1361 or MetaCyc_GI5U_1390_MONOMER | -
D-Fructose-1,6-bisphosphate 1-phosphohydrolase | H2O + D-fructofuranose 1,6-bisphosphate(4-) ⇌ beta-D-fructofuranose 6-phosphate(2-) + phosphate | intracellular | 3.1.3.11 | Metbo_0582 | -
D-arabino-hex-3-ulose-6-phosphate isomerase | beta-D-fructofuranose 6-phosphate(2-) ⇌ D-arabino-hex-3-ulose 6-phosphate(2-) | intracellular | 5.3.1.27 | Metbo_0617 or Metbo_2522 or MetaCyc_GI5U_640_MONOMER or MetaCyc_GI5U_2574_MONOMER | -
D-arabino-hex-3-ulose-6-phosphate formaldehyde-lyase (D-ribulose-5-phosphate-forming) | D-ribulose 5-phosphate(2-) + formaldehyde ⇌ D-arabino-hex-3-ulose 6-phosphate(2-) | intracellular | 4.1.2.-, 4.1.2.43 | Metbo_0071 or Metbo_2333 or MetaCyc_GI5U_72_MONOMER | -
ATP:D-fructose-6-phosphate 1-phosphotransferase | H(+) + D-fructofuranose 1,6-bisphosphate(4-) + ADP ⇌ ATP + beta-D-fructofuranose 6-phosphate(2-) | intracellular | 2.7.1.11 | Metbo_0582 | -
O-phospho-L-serine phosphohydrolase | H2O + O-phospho-L-serine ⇌ L-serine + phosphate | intracellular | 3.1.3.2, 3.1.3.26, 3.1.3.3, 3.1.3.8 | Metbo_2075 or MetaCyc_GI5U_2115_MONOMER | -
5,10-Methylenetetrahydrofolate:glycine hydroxymethyltransferase | (6R)-5,10-methylenetetrahydrofolate + H2O + glycine ⇌ L-serine + (6S)-5,6,7,8-tetrahydrofolate | intracellular | 2.1.2.1 | Metbo_0162 or MetaCyc_GI5U_166_MONOMER or MetaCyc_GI5U_1272_MONOMER | -
5,10-methylenetetrahydromethanopterin:glycine hydroxymethyltransferase | H2O + glycine + 5,10-methylenetetrahydromethanopterin(3-) ⇌ L-serine + 5,6,7,8-tetrahydromethanopterin(3-) | intracellular | 2.1.2.-, 2.1.2.1 | Metbo_0162 | -
R08058 | H2O + 5,10-methylenetetrahydromethanopterin(3-) ⇌ formaldehyde + 5,6,7,8-tetrahydromethanopterin(3-) | intracellular | 4.3.-.- | Metbo_0071 | -
S-(hydroxymethyl)glutathione synthase | formaldehyde + glutathione ⇌ S-(hydroxymethyl)glutathione(1-) | intracellular | 4.4.1.22 | - | -
Formylmethanofuran:5,6,7,8-tetrahydromethanopterin 5-formyltransferase | H(+) + N-formylmethanofuran(5-) + 5,6,7,8-tetrahydromethanopterin(3-) ⇌ methanofuranate(4-) + N(5)-formyl-5,6,7,8-tetrahydromethanopterin(3-) | intracellular | 2.3.1.101 | Metbo_0252 or Metbo_1272 or MetaCyc_GI5U_262_MONOMER or MetaCyc_GI5U_1301_MONOMER | -
R08060 | N-formylmethanofuran(5-) + H2O ⇌ methanofuranate(4-) + formate | intracellular | 1.2.99.5 | Metbo_0634 or Metbo_2052 or Metbo_2487 or Metbo_2502 or Metbo_2505 or Metbo_2508 or Metbo_2509 or Metbo_2510 or Metbo_2511 or Metbo_2512 or Metbo_2513 or Metbo_2514 | -
Formylmethanofuran:(acceptor) oxidoreductase | 4 H(+) + methanofuranate(4-) + CO(2) + AH2 ⇌ N-formylmethanofuran(5-) + H2O + an oxidized electron acceptor | intracellular | 1.2.99.5 | Metbo_0634 or Metbo_2052 or Metbo_2487 or Metbo_2502 or Metbo_2505 or Metbo_2508 or Metbo_2509 or Metbo_2510 or Metbo_2511 or Metbo_2512 or Metbo_2513 or Metbo_2514 or MetaCyc_GI5U_2092_MONOMER or MetaCyc_GI5U_2539_MONOMER or MetaCyc_GI5U_2557_MONOMER or MetaCyc_GI5U_2561_MONOMER or MetaCyc_GI5U_2560_MONOMER or MetaCyc_GI5U_2562_MONOMER | -
Formate:NAD+ oxidoreductase | formate + NAD(+) ⇌ NADH(2-) + CO(2) | intracellular | 1.2.1.2 | Metbo_2515 or MetaCyc_GI5U_2567_MONOMER | -
pyruvate:ferredoxin 2-oxidoreductase (CoA-acetylating) | H(+) + CO(2) + reduced ferredoxin + acetyl-CoA(4-) ⇌ CoA + oxidized ferredoxin + pyruvate | intracellular | 1.2.7.-, 1.2.7.1 | Metbo_0487 or Metbo_0488 or Metbo_0489 or Metbo_0490 or Metbo_2051 or MetaCyc_GI5U_507_MONOMER or MetaCyc_GI5U_2502_MONOMER or MetaCyc_GI5U_505_MONOMER or MetaCyc_GI5U_506_MONOMER or MetaCyc_GI5U_508_MONOMER | -
carbon-monoxide,water:ferredoxin oxidoreductase | CO(2) + reduced ferredoxin ⇌ oxidized ferredoxin + H2O + carbon monoxide(1+) | intracellular | 1.2.7.4 | Metbo_0462 or Metbo_0463 | -
carbon monoxide dehydrogenase/acetyl-CoA synthase (CODH/ACS) | H(+) + acetyl-CoA(4-) + 5,6,7,8-tetrahydromethanopterin(3-) ⇌ CoA + 5-methyl-5,6,7,8-tetrahydromethanopterin + carbon monoxide(1+) | intracellular | 1.2.7.4, 1.2.99.2, 2.1.1.245, 2.3.1.-, 2.3.1.169 | Metbo_0462 or Metbo_0463 or Metbo_0464 or Metbo_0466 or Metbo_0467 or Metbo_0486 | -
5,10-Methylenetetrahydromethanopterin:coenzyme-F420 oxidoreductase | H(+) + reduced coenzyme F420 + 5,10-methylenetetrahydromethanopterin(3-) ⇌ H(+) + 5-methyl-5,6,7,8-tetrahydromethanopterin + coenzyme gamma-F420-2(4-) | intracellular | 1.5.99.11 | Metbo_0510 | -
5-Methyl-5,6,7,8-tetrahydromethanopterin:2-mercaptoethanesulfonate 2-methyltransferas | 5,6,7,8-tetrahydromethanopterin(3-) + methyl-CoM(1-) ⇌ 5-methyl-5,6,7,8-tetrahydromethanopterin + coenzyme M | intracellular | 2.1.1.86 | Metbo_0354 or Metbo_0355 or Metbo_0356 or Metbo_0357 or Metbo_0358 or Metbo_0359 or Metbo_0360 or Metbo_0361 or MetaCyc_GI5U_372_MONOMER or MetaCyc_GI5U_374_MONOMER or MetaCyc_GI5U_375_MONOMER or MetaCyc_GI5U_369_MONOMER or MetaCyc_GI5U_370_MONOMER or MetaCyc_GI5U_371_MONOMER or MetaCyc_GI5U_373_MONOMER or MetaCyc_GI5U_376_MONOMER | -
Coenzyme B:coenzyme M:methanophenazine oxidoreductase | methanophenazine + coenzyme M + Coenzyme B ⇌ CoM-S-S-CoB(4-) + dihydromethanophenazine | intracellular | 1.8.98.1 | Metbo_0164 or Metbo_0700 or Metbo_0701 or Metbo_1205 or Metbo_1206 or Metbo_1207 or Metbo_1250 or Metbo_2477 or Metbo_2478 or Metbo_2479 | -
2-(Methylthio)ethanesulfonate:N-(7-thioheptanoyl)-3-O-phosphothreonine S-(2-sulfoethyl)thiotransferase | methyl-CoM(1-) + Coenzyme B ⇌ CoM-S-S-CoB(4-) + methane | intracellular | 2.8.4.1 | Metbo_0349 or Metbo_0350 or Metbo_0351 or Metbo_0352 or Metbo_0353 or Metbo_0508 or Metbo_0995 or Metbo_2278 or Metbo_2279 or Metbo_2280 or Metbo_2281 or Metbo_2439 | -
Methanol: coenzyme M methyltransferase | H2O + methyl-CoM(1-) ⇌ methanol + coenzyme M | intracellular | 2.1.1.246, 2.1.1.90 | Metbo_1022 or Metbo_1025 or Metbo_1023 | -
5,10-Methylenetetrahydromethanopterin:coenzyme-F420 oxidoreductase | H(+) + reduced coenzyme F420 + 5,10-(methanylylidene)tetrahydromethanopterin(2-) ⇌ 2 H(+) + coenzyme gamma-F420-2(4-) + 5,10-methylenetetrahydromethanopterin(3-) | intracellular | 1.12.98.2, 1.5.99.9 | Metbo_0080 | -
R08059 | NADPH + 5,10-(methanylylidene)tetrahydromethanopterin(2-) ⇌ NADP(+) + 5,10-methylenetetrahydromethanopterin(3-) | intracellular | 1.5.1.- | Metbo_0080 | -
hydrogen:N5,N10-methenyltetraydromethanopterin oxidoreductase | H(+) + 5,10-methylenetetrahydromethanopterin(3-) ⇌ 5,10-(methanylylidene)tetrahydromethanopterin(2-) + H2 | intracellular | 1.12.98.2, 1.5.99.9 | - | -
5,10-Methenyltetrahydromethanopterin 10-hydrolase (decyclizing) | H2O + 5,10-(methanylylidene)tetrahydromethanopterin(2-) ⇌ H(+) + N(5)-formyl-5,6,7,8-tetrahydromethanopterin(3-) | intracellular | 3.5.4.27 | Metbo_2195 or MetaCyc_GI5U_2236_MONOMER | -
Hydrogen:Coenzyme F420 oxidoreductase | H(+) + reduced coenzyme F420 ⇌ H(+) + coenzyme gamma-F420-2(4-) + H2 | intracellular | 1.12.98.1 | Metbo_0218 or Metbo_0219 or Metbo_0220 or Metbo_0221 or Metbo_0574 or Metbo_0863 or MetaCyc_GI5U_890_MONOMER or MetaCyc_GI5U_224_MONOMER or MetaCyc_GI5U_226_MONOMER or MetaCyc_GI5U_227_MONOMER or MetaCyc_GI5U_597_MONOMER | -
L-glutamate:coenzyme F420-1 ligase (GDP-forming) | H(+) + coenzyme F420-1(3-) + GTP + L-glutamate ⇌ H(+) + GDP(2-) + coenzyme gamma-F420-2(4-) + phosphate | intracellular | 6.3.2.34 | Metbo_2435 | -
L-glutamate:coenzyme F420-0 ligase (GDP-forming) | H(+) + F420-0(2-) + GTP + L-glutamate ⇌ H(+) + coenzyme F420-1(3-) + GDP(2-) + phosphate | intracellular | 6.3.2.31 | Metbo_2435 | -
formate:NADP+ oxidoreductase | formate + NADP(+) ⇌ CO(2) + NADPH | intracellular | 1.2.1.2, 1.2.1.43 | Metbo_2515 or MetaCyc_GI5U_2567_MONOMER | -
sulfopyruvate carboxy-lyase | H(+) + 3-sulfonatopyruvate(2-) ⇌ CO(2) + sulfoacetaldehyde | intracellular | 4.1.1.79 | Metbo_0318 or Metbo_0319 or MetaCyc_GI5U_333_MONOMER or MetaCyc_GI5U_334_MONOMER | -
ATP:pyruvate,water phosphotransferase | H2O + pyruvate + ATP ⇌ 2 H(+) + AMP + phosphoenolpyruvate + phosphate | intracellular | 2.7.9.2 | Metbo_0380 or MetaCyc_GI5U_395_MONOMER | -
2-phospho-D-glycerate hydro-lyase (phosphoenolpyruvate-forming) | H2O + phosphoenolpyruvate ⇌ 2-phospho-D-glycerate | intracellular | 4.2.1.11 | Metbo_0814 or MetaCyc_GI5U_841_MONOMER | -
2-Phospho-D-glycerate 2,3-phosphomutase | 3-phospho-D-glycerate ⇌ 2-phospho-D-glycerate | intracellular | 5.4.2.1, 5.4.2.4 | Metbo_1172 or Metbo_2291 or MetaCyc_GI5U_1200_MONOMER or MetaCyc_GI5U_2335_MONOMER | -
ATP:(R)-glycerate 2-phosphotransferase | H(+) + 2-phospho-D-glycerate + ADP ⇌ D-glycerate + ATP | intracellular | 2.7.1.165, 2.7.1.31 | MetaCyc_GI5U_728_MONOMER | -
(2R)-O-phospho-3-sulfolactate sulfo-lyase | (2R)-2-O-phosphonato-3-sulfonatolactate(4-) ⇌ phosphoenolpyruvate + HSO(3)(-) | intracellular | 4.4.1.19 | Metbo_2244 or MetaCyc_GI5U_2288_MONOMER | -
(S)-malate:NAD+ oxidoreductase | H(+) + NADH(2-) + oxaloacetate ⇌ NAD(+) + (S)-malate | intracellular | 1.1.1.299, 1.1.1.37, 1.1.1.38 | Metbo_0579 or MetaCyc_GI5U_602_MONOMER | -
3-Phospho-D-glycerate:NAD+ 2-oxidoreductase | H(+) + NADH(2-) + 3-phospho-hydroxypyruvate ⇌ 3-phospho-D-glycerate + NAD(+) | intracellular | 1.1.1.95 | Metbo_0422 or MetaCyc_GI5U_437_MONOMER | -
(R)-2-hydroxyacid:NAD+ oxidoreductase | H(+) + NADH(2-) + 3-sulfonatopyruvate(2-) ⇌ (R)-3-sulfolactate + NAD(+) | intracellular | 1.1.1.-, 1.1.1.272, 1.1.1.337 | Metbo_0320 or MetaCyc_GI5U_335_MONOMER | -
(R)-2-phospho-3-sulfolactate phosphohydrolase | (2R)-2-O-phosphonato-3-sulfonatolactate(4-) + H2O ⇌ (R)-3-sulfolactate + phosphate | intracellular | 3.1.3.71 | Metbo_0343 or MetaCyc_GI5U_358_MONOMER | -
L-Serine:glyoxylate aminotransferase | L-serine + glyoxylate ⇌ glycine + 3-hydroxypyruvate | intracellular | 2.6.1.45 | Metbo_0162 | -
(2S)-lactyl-2-diphospho-5'-guanosine:7,8-didemethyl-8-hydroxy-5-deazariboflavin lactylphosphotransferase | H(+) + GMP(3-) + F420-0(2-) ⇌ 7,8-didemethyl-8-hydroxy-5-deazariboflavin + L-lactyl-2-diphospho-5'-guanosine | intracellular | 2.7.8.28 | Metbo_2436 or MetaCyc_GI5U_2486_MONOMER | -
4-hydroxyphenylpyruvate:5-amino-6-(D-ribitylamino)uracil 4-hydroxybenzyltransferase | 3 H(+) + NH4(+) + 7,8-didemethyl-8-hydroxy-5-deazariboflavin + oxalate(2-) + 2 5'-deoxyadenosine + 2 L-methionine zwitterion ⇌ H(+) + 3-(4-hydroxyphenyl)pyruvate + 2 S-adenosyl-L-methionine + H2O + 5-amino-6-(D-ribitylamino)uracil | intracellular | 2.5.1.77 | Metbo_0140 or Metbo_0327 or Metbo_1931 or MetaCyc_GI5U_144_MONOMER or MetaCyc_GI5U_342_MONOMER or MetaCyc_GI5U_1967_MONOMER | -
GTP:2-phospho-L-lactate guanylyltransferase | H(+) + (2S)-2-phospholactate + GTP ⇌ diphosphate(3-) + L-lactyl-2-diphospho-5'-guanosine | intracellular | 2.7.7.68 | Metbo_1012 or MetaCyc_GI5U_1039_MONOMER | -
Acetate:CoA ligase (AMP-forming) | diphosphate(3-) + AMP + acetyl-CoA(4-) ⇌ CoA + acetate + ATP | intracellular | 6.2.1.1 | Metbo_0567 or Metbo_1715 or Metbo_1898 or Metbo_2455 or MetaCyc_GI5U_482_MONOMER or MetaCyc_GI5U_590_MONOMER or MetaCyc_GI5U_1750_MONOMER or MetaCyc_GI5U_1934_MONOMER | -
ATP:acetate phosphotransferase | acetyl phosphate(2-) + ADP ⇌ acetate + ATP | intracellular | 2.7.2.1, 2.7.2.15 | - | -
acetyl-CoA:phosphate acetyltransferase | CoA + acetyl phosphate(2-) ⇌ acetyl-CoA(4-) + phosphate | intracellular | 2.3.1.8 | MetaCyc_GI5U_697_MONOMER | -
3-Phosphoserine:2-oxoglutarate aminotransferase | 2-oxoglutarate + O-phospho-L-serine ⇌ 3-phospho-hydroxypyruvate + L-glutamate | intracellular | 2.6.1.52 | - | -